De Novo Triacylglycerol Biosynthesis TG(i-17:0/18:2(9Z,12Z)/20:5(5Z,8Z,11Z,14Z,17Z)) (SMP0086003, PW087022)

Organism: Caenorhabditis elegans
Category: Metabolic

Summary
A triglyceride (TG, triacylglycerol, TAG, or triacylglyceride) is an ester derived from glycerol and three fatty acids. Triglycerides are the main constituents of body fat in humans and other animals, as well as vegetable fat (Wikipedia). De novo biosynthesis of triglycerides is also known as the phosphatidic acid pathway. All membrane-localized enzymes are coloured dark green in the image. First, dihydroxyacetone phosphate (or glycerone phosphate) from glycolysis is used by the cytoplasmic enzyme glycerol-3-phosphate dehydrogenase [NAD(+)] to synthesize sn-glycerol 3-phosphate. Second, the mitochondrial outer membrane enzyme glycerol-3-phosphate acyltransferase esterifies an acyl-group to the sn-1 position of sn-glycerol 3-phosphate to form 1-acyl-sn-glycerol 3-phosphate (lysophosphatidic acid or LPA). The next three steps are localized to the endoplasmic reticulum membrane. The enzyme 1-acyl-sn-glycerol-3-phosphate acyltransferase converts LPA into phosphatidic acid (1,2-diacyl-sn-glycerol 3-phosphate) by esterifying an acyl-group to the sn-2 position of the glycerol backbone. Next, phosphatidate phosphatase catalyzes the conversion of phosphatidic acid into diacylglycerol. Last, the enzyme diacylglycerol O-acyltransferase synthesizes triacylglycerol from diacylglycerol and a fatty acyl-CoA.

Proteins
Probable glycerol-3-phosphate dehydrogenase 2 (gpdh-2, P34517); O-acyltransferase (mboa-2, Q9NCE1); LiPIN (Mammalian lipodystrophy associated) homolog (lpin-1, Q9XXT5); Putative 1-acyl-sn-glycerol-3-phosphate acyltransferase acl-1 (acl-1, Q93841); Probable glycerol-3-phosphate acyltransferase, mitochondrial (acl-6, Q22949)

Metabolites
Coenzyme A; DG(i-17:0/18:2(9Z,12Z)/0:0); Dihydroxyacetone phosphate; Eicosapentaenoyl-CoA; Glycerol 3-phosphate; Hydrogen Ion; Isoheptadecanoyl-CoA; LPA(i-17:0/0:0); Linoleoyl-CoA; NAD; NADH; PA(i-17:0/18:2(9Z,12Z)); Phosphate; TG(i-17:0/18:2(9Z,12Z)/20:5(5Z,8Z,11Z,14Z,17Z)); Water

Reactions and transport
1. NADH + Dihydroxyacetone phosphate + Hydrogen Ion => NAD + Glycerol 3-phosphate; catalyst: Glycerol-3-phosphate dehydrogenase [NAD(+)], cytoplasmic (gpdh-2)
2. Isoheptadecanoyl-CoA + Glycerol 3-phosphate => Coenzyme A + LPA(i-17:0/0:0); catalyst: Probable glycerol-3-phosphate acyltransferase, mitochondrial (acl-6)
3. Transport: LPA(i-17:0/0:0) [Mitochondrial Outer Membrane] => LPA(i-17:0/0:0) [Endoplasmic Reticulum Membrane]
4. Linoleoyl-CoA + LPA(i-17:0/0:0) => Coenzyme A + PA(i-17:0/18:2(9Z,12Z)); catalyst: Putative 1-acyl-sn-glycerol-3-phosphate acyltransferase acl-1 (acl-1)
5. Water + PA(i-17:0/18:2(9Z,12Z)) => DG(i-17:0/18:2(9Z,12Z)/0:0) + Phosphate; catalyst: LiPIN (Mammalian lipodystrophy associated) homolog (lpin-1)
6. DG(i-17:0/18:2(9Z,12Z)/0:0) + Eicosapentaenoyl-CoA => Coenzyme A + TG(i-17:0/18:2(9Z,12Z)/20:5(5Z,8Z,11Z,14Z,17Z)); catalyst: O-acyltransferase (mboa-2)

Linked pathways
Glycolysis via Dihydroxyacetone phosphate